One subsystem of GCA_030284685.1 (dienerlab/2026_strain_course), a genome-scale metabolic model of an organism or community that the file does not name: 14 reactions and 1 gene.

1. quinone reductase, EC 7.1.1.2
   H+ + NADH + Menaquinone 7 => NAD + mql7  (cytosol)
   Genes: JASUZV010000014_1_1

2. NADH:ubiquinone oxidoreductase, EC 7.1.1.2
   H+ + NADH + Q => NAD + QH2  (cytosol)
   Genes: JASUZV010000014_1_1

3. NADH dehydrogenase (ubiquinone-8 & 3 protons) (periplasm), EC 7.1.1.2
   5 H+ [cytosol] + NADH [cytosol] + Ubiquinone-8 [cytosol] <=> NAD [cytosol] + 4 H+ [extracellular space] + Ubiquinol-8 [cytosol]
   Genes: JASUZV010000014_1_1

4. dihydronicotinamide adenine dinucleotide-coenzyme Q reductase, EC 7.1.1.2
   H+ + NADH + Ubiquinone-8 => NAD + Ubiquinol-8  (cytosol)
   Genes: JASUZV010000014_1_1

5. Complex I dehydrogenase, EC 7.1.1.2
   H+ + NADH + Ubiquinone-6 => NAD + Ubiquinol-6  (cytosol)
   Genes: JASUZV010000014_1_1

6. NADH dehydrogenase (menaquinone-7 & 4 protons), EC 7.1.1.2
   5 H+ [cytosol] + NADH [cytosol] + Menaquinone 7 [cytosol] => NAD [cytosol] + 4 H+ [extracellular space] + mql7 [cytosol]
   Genes: JASUZV010000014_1_1

7. NADH dehydrogenase (methylmenaquinone7 & no proton), EC 7.1.1.2
   H+ + NADH + methylmenaquinone 7 => NAD + methymenaquinol 7  (cytosol)
   Genes: JASUZV010000014_1_1

8. NADH dehydrogenase (methylmenaquinone-7 & 4 protons), EC 7.1.1.2
   5 H+ [cytosol] + NADH [cytosol] + methylmenaquinone 7 [cytosol] <=> NAD [cytosol] + 4 H+ [extracellular space] + methymenaquinol 7 [cytosol]
   Genes: JASUZV010000014_1_1

9. NADH dehydrogenase (menaquinone-8 & 0 protons), EC 7.1.1.2
   H+ + NADH + Menaquinone 8 => NAD + Menaquinol 8  (cytosol)
   Genes: JASUZV010000014_1_1

10. NADH dehydrogenase (menaquinone-8 & 3 protons) (periplasm), EC 7.1.1.2
   NAD [cytosol] + 3 H+ [extracellular space] + Menaquinol 8 [cytosol] => 4 H+ [cytosol] + NADH [cytosol] + Menaquinone 8 [cytosol]
   Genes: JASUZV010000014_1_1

11. NADH dehydrogenase (menaquinone-8 & 2 protons), EC 7.1.1.2
   3 H+ [cytosol] + NADH [cytosol] + Menaquinone 8 [cytosol] => NAD [cytosol] + 2 H+ [extracellular space] + Menaquinol 8 [cytosol]
   Genes: JASUZV010000014_1_1

12. NADH dehydrogenase (demethylmenaquinone-8 & 3 protons) (periplasm), EC 7.1.1.2
   NAD [cytosol] + 3 H+ [extracellular space] + 2-Demethylmenaquinol 8 [cytosol] => 4 H+ [cytosol] + NADH [cytosol] + 2-Demethylmenaquinone 8 [cytosol]
   Genes: JASUZV010000014_1_1

13. quinone reductase, EC 7.1.1.2
   H+ + NADH + 2-Demethylmenaquinone 8 => NAD + 2-Demethylmenaquinol 8  (cytosol)
   Genes: JASUZV010000014_1_1

14. NADH dehydrogenase (demethylmenaquinone-8 & 2.8 protons), EC 7.1.1.2
   3.8 H+ [cytosol] + NADH [cytosol] + 2-Demethylmenaquinone 8 [cytosol] => NAD [cytosol] + 2.8 H+ [extracellular space] + 2-Demethylmenaquinol 8 [cytosol]
   Genes: JASUZV010000014_1_1

Subsystem: aerobic respiration I (cytochrome c)